1538463.5 (emmamglass/ProbioticsAndWomensHealth): Glyoxylate and dicarboxylate metabolism
Organism: Nocardia donostiensis
15 reactions and 34 genes.
The model file names no subsystems; reactions are grouped by the subsystem or pathway that their identifiers have in BiGG, VMH, KEGG or MetaCyc, so a group may be only a fragment of its pathway.
Gene identifiers with a prefix, such as hda:BB347_06100, appear to be sequence matches in KEGG and can belong to other species.

1. CAT (rxn31381_c), EC 1.11.1.21, 1.11.1.6
   2 H2O2 → 2 H2O + O2  (cytosol)
   Genes: hda:BB347_06100 or ncy:NOCYR_2216 or rsa:RSal33209_0845 or nfr:ERS450000_04321 or noz:DMB37_22735

2. Formyltetrahydrofolate Hydrolase (rxn32194_c), EC 3.5.1.10
   H2O + 10-Formyltetrahydrofolate ⇌ Formate + H+ + Tetrahydrofolate  (cytosol)
   Genes: nfa:NFA_52050

3. Nad+ Oxidoreductase (rxn33328_c), EC 1.17.1.9, 1.2.1.2
   NAD + Formate → NADH + CO2  (cytosol)
   Genes: dsf:UWK_01281 or pdx:Psed_3041 or art:Arth_3721

4. Aminomethyltransferase (rxn19763_c), EC 1.4.4.2, 1.8.1.4, 2.1.2.10
   NAD + Glycine + Tetrahydrofolate ⇌ NADH + CO2 + NH3 + 5-10-Methylenetetrahydrofolate  (cytosol)
   Genes: ncy:NOCYR_2563 or cthm:CFE_2278 or sacg:FDZ84_01810 or nbr:O3I_019205 or nfa:NFA_24900 or nbr:O3I_011335 or age:AA314_08926 or ntp:CRH09_37415

5. (2S)-ethylmalonyl-CoA epimerase (rxn16825_c), EC 5.1.99.1
   Ethylmalonyl-CoA ⇌ (2R)-ethylmalonyl-CoA  (cytosol)
   Genes: erz:ER308_05845 or req:REQ_15810 or frp:AX769_17625 or abai:IMCC26256_11170 or ncy:NOCYR_1154

6. Phosphoglycolate Phosphatase, Glyoxysomal (rxn35247_c), EC 3.1.3.18
   2-Phosphoglycolate + H2O → Phosphate + Glycolate  (cytosol)
   Genes: noz:DMB37_09515 or nno:NONO_c28740 or cgy:CGLY_10085 or shum:STHU_08740

7. (S)-2-Hydroxy-Acid Oxidase (rxn34231_c), EC 1.1.3.15
   O2 + Glycolate → Glyoxalate + H2O2  (cytosol)
   Genes: nah:F5544_06960

8. Glyoxylate Reductase (Nadp+) (rxn32871_c), EC 1.1.1.26, 1.1.1.79
   NADP + Glycolate ⇌ NADPH + Glyoxalate + H+  (cytosol)
   Genes: plap:EAO79_03370

9. ICL (rxn38159_c), EC 4.1.3.1
   D-threo-Isocitric acid ⇌ Succinate + Glyoxalate  (cytosol)
   Genes: ncy:NOCYR_5051

10. (3R)-3-Hydroxybutanoyl-CoA hydro-lyase (rxn30763_c), EC 4.2.1.55
   (R)-3-Hydroxybutanoyl-CoA ⇌ H2O + Crotonyl-CoA  (cytosol)
   Genes: roa:Pd630_LPD06943 or lmd:METH_04850 or dwd:DSCW_55620

11. (R)-Glycerate:NADP+ oxidoreductase (rxn01281_c), EC 1.1.1.60
   NADP + Glycerate ⇌ Tartronate semialdehyde + NADPH + H+  (cytosol)
   Genes: smk:Sinme_5367

12. 2-Hydroxy-3-Oxopropionate Reductase (rxn34233_c), EC 1.1.1.60
   NAD + Glycerate ⇌ NADH + H+ + Tartronate semialdehyde  (cytosol)
   Genes: smk:Sinme_5367

13. tartrate dehydrogenase (rxn04143_c), EC 1.1.1.93
   Tartrate + NAD ⇌ Oxaloglycolate + NADH + H+  (cytosol)
   Genes: nod:FOH10_12870

14. meso-Tartaric acid:NAD+ oxidoreductase (rxn01847_c), EC 1.1.1.93
   meso-Tartrate + NAD ⇌ NADH + H+ + Oxaloglycolate  (cytosol)
   Genes: nod:FOH10_12870

15. glycolaldehyde:NAD+ oxidoreductase (rxn00979_c), EC 1.2.1.21
   Glycolaldehyde + H2O + NAD → NADH + 2 H+ + Glycolate  (cytosol)

Genes: hda:BB347_06100, ncy:NOCYR_2216, rsa:RSal33209_0845, nfr:ERS450000_04321, noz:DMB37_22735, nfa:NFA_52050, dsf:UWK_01281, pdx:Psed_3041, art:Arth_3721, erz:ER308_05845, req:REQ_15810, frp:AX769_17625, abai:IMCC26256_11170, ncy:NOCYR_1154, noz:DMB37_09515, nno:NONO_c28740, cgy:CGLY_10085, shum:STHU_08740, ncy:NOCYR_2563, cthm:CFE_2278, sacg:FDZ84_01810, nbr:O3I_019205, nfa:NFA_24900, nbr:O3I_011335, age:AA314_08926, ntp:CRH09_37415, nah:F5544_06960, roa:Pd630_LPD06943, lmd:METH_04850, dwd:DSCW_55620, smk:Sinme_5367, nod:FOH10_12870, plap:EAO79_03370, ncy:NOCYR_5051